workspaceWorkingMsiModel25Aug (franciscozorrilla/Chalmers-iGEM2018): Fructose and Mannose metabolism
Organism: an organism or community that the file does not name
15 reactions.

1. HMR_4402, EC 2.7.1.52
   m01159c + m01371c <-> m01285c + m02372c

2. HMR_4401, EC 2.7.7.30
   m01950c + m02759c <-> m02034c + m02372c

3. HMR_4387, EC 2.7.7.13
   m02034c + m02454c -> m01951c + m02759c

4. HMR_4399, EC 4.2.1.47
   m01951c -> m01949c + m02040c

5. HMR_4400, EC 1.1.1.271
   m01949c + m02039c + m02553c -> m01950c + m02552c

6. HMR_4315, EC 1.1.1.14
   m01682c + m02552c <-> m01840c + m02039c + m02553c

7. HMR_4319, EC 2.7.1.1
   m01371c + m01840c -> m01285c + m01845c

8. HMR_4297, EC 2.7.1.105
   m01371c + m01845c -> m01285c + m01843c

9. HMR_4706, EC 3.1.3.46, 3.1.3.11
   m01843c + m02040c -> m01845c + m02751c

10. HMR_4383, EC 5.3.1.8
   m01845c <-> m02455c

11. HMR_4385, EC 5.4.2.8
   m02455c -> m02454c

12. HMR_4386, EC 2.7.7.22, 2.7.7.13
   m01948c + m02454c -> m01951c + m02751c

13. HMR_4316, EC 1.1.1.21
   m01682c + m02554c <-> m01965c + m02039c + m02555c

14. HMR_8768, EC 1.1.1.271
   m01949c + m02039c + m02555c -> m01950c + m02554c

15. HMR_4490, EC 2.7.1.1
   m01371c + m02453c -> m01285c + m02455c